# Cardiolipin Biosynthesis CL(20:5(5Z,8Z,11Z,14Z,17Z)/18:1(9Z)/22:5(4Z,7Z,10Z,13Z,16Z)/18:1(9Z)) (SMP0241196)

Organism: Homo sapiens
Category: Metabolite Pathway / Metabolic

## Description
Cardiolipin (CL) is an important component of the inner mitochondrial membrane where it constitutes about 20% of the total lipid composition. It is essential for the optimal function of numerous enzymes that are involved in mitochondrial energy metabolism (Wikipedia). Cardiolipin biosynthesis occurs mainly in the mitochondria, but there also exists an alternative synthesis route for CDP-diacylglycerol that takes place in the endoplasmic reticulum. This second route may supplement this pathway. All membrane-localized enzymes are coloured dark green in the image. First, dihydroxyacetone phosphate (or glycerone phosphate) from glycolysis is used by the cytosolic enzyme glycerol-3-phosphate dehydrogenase [NAD(+)] to synthesize sn-glycerol 3-phosphate. Second, the mitochondrial outer membrane enzyme glycerol-3-phosphate acyltransferase esterifies an acyl-group to the sn-1 position of sn-glycerol 3-phosphate to form 1-acyl-sn-glycerol 3-phosphate (lysophosphatidic acid or LPA). Third, the enzyme 1-acyl-sn-glycerol-3-phosphate acyltransferase converts LPA into phosphatidic acid (PA or 1,2-diacyl-sn-glycerol 3-phosphate) by esterifying an acyl-group to the sn-2 position of the glycerol backbone. PA is then transferred to the inner mitochondrial membrane to continue cardiolipin synthesis. Fourth, magnesium-dependent phosphatidate cytidylyltransferase catalyzes the conversion of PA into CDP-diacylglycerol. Fifth, CDP-diacylglycerol--glycerol-3-phosphate 3-phosphatidyltransferase synthesizes phosphatidylglycerophosphate (PGP). Sixth, phosphatidylglycerophosphatase and protein-tyrosine phosphatase dephosphorylates PGP to form phosphatidylglycerol (PG). Last, cardiolipin synthase catalyzes the synthesis of cardiolipin by transferring a phosphatidyl group from a second CDP-diacylglycerol to PG. It requires a divalent metal cation cofactor.

## Proteins
Glycerol-3-phosphate dehydrogenase [NAD(+)], cytoplasmic (GPD1, P21695); 1-Acyl-sn-glycerol-3-phosphate acyltransferase epsilon (AGPAT5, Q9NUQ2); Phosphatidate cytidylyltransferase 2 (CDS2, O95674); CDP-diacylglycerol--glycerol-3-phosphate 3-phosphatidyltransferase, mitochondrial (PGS1, Q32NB8); Phosphatidylglycerophosphatase and protein-tyrosine phosphatase 1 (PTPMT1, Q8WUK0); Cardiolipin synthase (CRLS1, Q9UJA2); Glycerol-3-phosphate acyltransferase

## Genes in the diagram
GPAM

## Metabolites
CDP-DG(22:5(4Z,7Z,10Z,13Z,16Z)/18:1(9Z)); Coenzyme A; Cytidine monophosphate; Cytidine triphosphate; Dihydroxyacetone phosphate; Eicosapentaenoyl-CoA; Glycerol 3-phosphate; Hydrogen Ion; LysoPA(20:5(5Z,8Z,11Z,14Z,17Z)/0:0); NAD; NADH; Oleoyl-CoA; PA(20:5(5Z,8Z,11Z,14Z,17Z)/18:1(9Z)); PG(16:0/16:0); Phosphate; Pyrophosphate; Water

## Reactions among these elements
1. Dihydroxyacetone phosphate + NADH => Glycerol 3-phosphate + NAD; enzyme: Glycerol-3-phosphate dehydrogenase [NAD(+)], cytoplasmic (GPD1)
2. Eicosapentaenoyl-CoA + Glycerol 3-phosphate => Coenzyme A + LysoPA(20:5(5Z,8Z,11Z,14Z,17Z)/0:0); enzyme: Glycerol-3-phosphate acyltransferase (GPAM)

## References
PMID 16678169, PMID 21173190, PMID 22409430, PMID 16460752, PMID 24549054, PMID 7772607, PMID 14702039, PMID 17974005